One subsystem of AGORA2 Veillonella atypica ACS 049 V Sch6, a genome-scale metabolic model of Veillonella atypica ACS 049 V Sch6, version 2.01: 50 reactions and 24 genes.

1. deoxycytidine kinase, EC 2.7.1.74
   ATP + Deoxycytidine <=> ADP + dCMP + H+  (cytosol)

2. Cytidylate Kinase (dCMP), EC 2.7.4.13, 2.7.4.14, 2.7.4.25
   ATP + dCMP <=> ADP + dCDP  (cytosol)
   Genes: g.3463.peg.872
   Rhea 25097; KEGG R01665; MetaNetX MNXR97053

3. adenylate kinase (dCTP)
   AMP + dCTP <=> ADP + dCDP  (cytosol)
   Genes: 866776.4.835_17.peg

4. Nucleoside-Diphosphate Kinase (ATP:dCDP), EC 2.7.4.6
   ATP + dCDP <=> ADP + dCTP  (cytosol)
   Genes: g.3463.peg.630
   Rhea 27681; KEGG R02326; MetaNetX MNXR101939

5. Adenylate Kinase, EC 2.7.4.3
   AMP + ATP <=> 2 ADP  (cytosol)
   Genes: 866776.4.835_17.peg
   Rhea 12976; KEGG R00127; MetaNetX MNXR95450

6. Adentylate Kinase (GTP), EC 2.7.4.10, 2.7.4.4
   AMP + GTP <=> ADP + GDP  (cytosol)
   Genes: 866776.4.835_17.peg
   MetaNetX MNXR95452

7. Adenosine Kinase, EC 2.7.1.20, 2.7.1.74
   Adenosine + ATP => ADP + AMP + H+  (cytosol)
   Genes: g.3463.peg.165
   Rhea 20827; KEGG R00185; MetaNetX MNXR95456

8. ADPribose Diphosphatase, EC 3.6.1.13
   ADPribose + H2O => AMP + 2 H+ + alpha-D-Ribose 5-phosphate  (cytosol)
   Genes: g.3463.peg.944
   MetaNetX MNXR95480

9. 3, 5-Bisphosphate Nucleotidase, EC 3.1.3.7, 3.1.3.97
   H2O + adenosine 3,5-bismonophosphate(4-) => AMP + phosphate  (cytosol)
   Rhea 10043; KEGG R00188; MetaNetX MNXR96321

10. Cytidylate Kinase (CMP), EC 2.7.4.14, 2.7.4.25
   ATP + CMP <=> ADP + CDP  (cytosol)
   Genes: g.3463.peg.872
   Rhea 11603; KEGG R00512; MetaNetX MNXR97047

11. adenylate kinase (CTP)
   AMP + CTP <=> ADP + CDP  (cytosol)
   Genes: 866776.4.835_17.peg

12. Nucleoside-Diphosphate Kinase (ATP:CDP), EC 2.7.4.6
   ATP + CDP <=> ADP + CTP  (cytosol)
   Genes: g.3463.peg.630
   Rhea 25240; KEGG R00570; MetaNetX MNXR101936

13. ribonucleoside-triphosphate reductase (CTP), EC 1.17.4.2
   CTP + Reduced thioredoxin => dCTP + H2O + Oxidized thioredoxin  (cytosol)
   Genes: g.3463.peg.1173
   KEGG R02022; MetaNetX MNXR104076

14. Ribonucleoside-Diphosphate Reductase (CDP), EC 1.17.4.1
   CDP + Reduced thioredoxin => dCDP + H2O + Oxidized thioredoxin  (cytosol)
   Genes: g.3463.peg.968 or g.3463.peg.811
   KEGG R02024; MetaNetX MNXR104064

15. Deoxyguanylate Kinase (dGMP:ATP), EC 2.7.4.12, 2.7.4.13, 2.7.4.8
   ATP + dGMP <=> ADP + dGDP  (cytosol)
   Genes: g.3463.peg.915 or g.3463.peg.915
   Rhea 12700; KEGG R02090; MetaNetX MNXR97320

16. adenylate kinase (dGTP)
   AMP + dGTP <=> ADP + dGDP  (cytosol)
   Genes: 866776.4.835_17.peg

17. Nucleoside-Diphosphate Kinase (ATP:dGDP), EC 2.7.4.6
   ATP + dGDP <=> ADP + dGTP  (cytosol)
   Genes: g.3463.peg.630
   Rhea 27693; KEGG R01857; MetaNetX MNXR96118

18. Nucleoside triphosphate tripolyhydrolase, EC 3.1.5.1
   dGTP + H2O => Deoxyguanosine + triphosphate(5-)  (cytosol)
   Genes: g.3463.peg.1032
   MetaNetX MNXR69563

19. adenylate kinase (Inorganic triphosphate), EC 2.7.4.3
   AMP + triphosphate(5-) <=> ADP + Diphosphate  (cytosol)
   Genes: g.3463.peg.1611
   MetaNetX MNXR480

20. Deoxyuridine Phosphorylase, EC 2.4.2.1, 2.4.2.2, 2.4.2.3, 2.4.2.4
   Deoxyuridine + phosphate <=> 2-Deoxy-D-ribose 1-phosphate + uracil  (cytosol)
   Genes: g.3463.peg.723
   Rhea 22827; KEGG R02484; MetaNetX MNXR97818

21. Nucleoside-Diphosphate Kinase (ATP:GDP), EC 2.7.4.6
   ATP + GDP <=> ADP + GTP  (cytosol)
   Genes: g.3463.peg.630
   Rhea 27689; KEGG R00330; MetaNetX MNXR96119

22. Nucleoside-Diphosphate Kinase (ATP:UDP), EC 2.7.4.6
   ATP + UDP <=> ADP + UTP  (cytosol)
   Genes: 866776.4.1658_16.peg
   Rhea 25101; KEGG R00156; MetaNetX MNXR101935

23. CTP Synthase (NH3), EC 6.3.4.2
   ATP + Ammonium + UTP => ADP + CTP + 2 H+ + phosphate  (cytosol)
   Genes: g.3463.peg.667 or g.3463.peg.1801
   Rhea 16600; KEGG R00571; MetaNetX MNXR96944

24. ribonucleoside-triphosphate reductase (UTP), EC 1.17.4.2
   Reduced thioredoxin + UTP => dUTP + H2O + Oxidized thioredoxin  (cytosol)
   Genes: g.3463.peg.1173
   KEGG R02023; MetaNetX MNXR104079

25. adenylate kinase (dUTP)
   AMP + dUTP <=> ADP + dUDP  (cytosol)
   Genes: 866776.4.835_17.peg

26. Nucleoside-Diphosphate Kinase (ATP:dUDP), EC 2.7.4.6
   ATP + dUDP <=> ADP + dUTP  (cytosol)
   Genes: g.3463.peg.630
   Rhea 28585; KEGG R02331; MetaNetX MNXR101938

27. ATP:dUMP Phosphotransferase, EC 3.2.1.18
   ATP + dUMP <=> ADP + dUDP  (cytosol)
   Genes: g.3463.peg.582 or g.3463.peg.915
   MetaNetX MNXR70065

28. Uridine triphosphate:AMP phosphotransferase, EC 2.7.4.10
   AMP + UTP <=> ADP + UDP  (cytosol)
   Genes: 866776.4.835_17.peg
   MetaNetX MNXR73615

29. Ribonucleoside-Diphosphate Reductase (ADP), EC 1.17.4.1
   ADP + Reduced thioredoxin => dADP + H2O + Oxidized thioredoxin  (cytosol)
   Genes: g.3463.peg.968 or g.3463.peg.811
   KEGG R02017; MetaNetX MNXR104060

30. adenylate kinase (dATP)
   AMP + dATP <=> ADP + dADP  (cytosol)
   Genes: 866776.4.835_17.peg

31. guanylate kinase (GMPdATP), EC 2.7.4.8
   dATP + GMP <=> dADP + GDP  (cytosol)
   Genes: g.3463.peg.915
   MetaNetX MNXR69139

32. Nucleoside-Diphosphate Kinase (ATP:dADP), EC 2.7.4.6
   ATP + dADP <=> ADP + dATP  (cytosol)
   Genes: g.3463.peg.630
   Rhea 27677; KEGG R01137; MetaNetX MNXR101940

33. ATP:AMP Phosphotransferase Ec:2.7.4.11
   ATP + dAMP(2-) <=> ADP + dADP  (cytosol)
   Genes: g.3463.peg.1611
   MetaNetX MNXR68634

34. Ribonucleoside-Diphosphate Reductase (GDP), EC 1.17.4.1
   GDP + Reduced thioredoxin => dGDP + H2O + Oxidized thioredoxin  (cytosol)
   Genes: g.3463.peg.968 or g.3463.peg.811
   KEGG R02019; MetaNetX MNXR104062

35. Ribonucleoside-Diphosphate Reductase (UDP), EC 1.17.4.1
   Reduced thioredoxin + UDP => dUDP + H2O + Oxidized thioredoxin  (cytosol)
   Genes: g.3463.peg.968 or g.3463.peg.811
   KEGG R02018; MetaNetX MNXR104066

36. ribonucleoside-triphosphate reductase (ATP), EC 1.17.4.2
   ATP + Reduced thioredoxin => dATP + H2O + Oxidized thioredoxin  (cytosol)
   Genes: g.3463.peg.1173
   KEGG R02014; MetaNetX MNXR104070

37. ribonucleoside-triphosphate reductase (GTP), EC 1.17.4.2
   GTP + Reduced thioredoxin => dGTP + H2O + Oxidized thioredoxin  (cytosol)
   Genes: g.3463.peg.1173
   KEGG R02020; MetaNetX MNXR104073

38. Thymidylate Synthase, EC 2.1.1.45
   dUMP + 5,10-Methylenetetrahydrofolate => 7,8-Dihydrofolate + dTMP  (cytosol)
   Genes: 866776.4.1481_20.peg
   KEGG R02101; MetaNetX MNXR104889

39. DTMP Kinase, EC 2.7.4.12, 2.7.4.13, 2.7.4.9
   ATP + dTMP => ADP + dTDP  (cytosol)
   Genes: g.3463.peg.618
   Rhea 13520; KEGG R02094; MetaNetX MNXR97804

40. adenylate kinase (dTTP)
   AMP + dTTP <=> ADP + dTDP  (cytosol)
   Genes: 866776.4.835_17.peg

41. Nucleoside-Diphosphate Kinase (ATP:dTDP), EC 2.7.4.6
   ATP + dTDP <=> ADP + dTTP  (cytosol)
   Genes: g.3463.peg.630
   Rhea 27685; KEGG R02093; MetaNetX MNXR101937

42. UMP Kinase, EC 2.7.4.14, 2.7.4.22, 2.7.4.4
   ATP + UMP <=> ADP + UDP  (cytosol)
   Genes: 866776.4.peg.1701
   KEGG R00158; MetaNetX MNXR105118

43. Guanosine Aminohydrolase, EC 3.5.4.15
   Guanosine + H2O + H+ <=> Ammonium + xanthosine  (cytosol)
   Genes: g.3463.peg.492
   KEGG R02145; MetaNetX MNXR105466

44. Adenylosuccinate Synthase, EC 6.3.4.4
   L-aspartate + GTP + IMP => N6-(1,2-Dicarboxyethyl)-AMP + GDP + 2 H+ + phosphate  (cytosol)
   Genes: 866776.4.1357.peg
   Rhea 15756; KEGG R01135; MetaNetX MNXR95495

45. ITPcytidine 5-phosphotransferase, EC 2.7.4.14
   Cytidine + ITP(3-) => CMP + H+ + IDP(3-)  (cytosol)
   Genes: g.3463.peg.872
   MetaNetX MNXR73711

46. Nucleoside-Diphosphate Kinase (ATP:IDP), EC 2.7.4.6
   ATP + IDP(3-) <=> ADP + ITP(3-)  (cytosol)
   Genes: g.3463.peg.630
   Rhea 30350; KEGG R00722; MetaNetX MNXR101941

47. Guanylate Kinase (GMP:ATP), EC 2.7.4.8
   ATP + GMP <=> ADP + GDP  (cytosol)
   Genes: g.3463.peg.915 or g.3463.peg.915
   Rhea 20783; KEGG R00332; MetaNetX MNXR100144

48. GMP Reductase, EC 1.7.1.7
   GMP + 2 H+ + NADPH => IMP + NADP+ + Ammonium  (cytosol)
   Genes: 866776.4.1534.peg
   Rhea 17188; KEGG R01134; MetaNetX MNXR100382

49. IMP Dehydrogenase, EC 1.1.1.205
   H2O + IMP + NAD+ => H+ + NADH + Xanthosine 5-phosphate  (cytosol)
   Genes: 866776.4.1406_19.peg
   Rhea 11711; KEGG R01130; MetaNetX MNXR100830

50. GMP Synthase, EC 6.3.5.2
   ATP + L-glutamine + H2O + Xanthosine 5-phosphate => AMP + L-glutamate + GMP + 2 H+ + Diphosphate  (cytosol)
   Genes: 866776.4.370_17.peg
   Rhea 11683; KEGG R01231; MetaNetX MNXR100384

Subsystem: Nucleotide interconversion